Cardiolipin Biosynthesis CL(15:0/15:1(11Z)/20:1(11Z)/22:0) (PW011605)

Organism: Saccharomyces cerevisiae S288C
Source: YMDB

Reactions of these enzymes among the pathway's metabolites
1. PA(15:0/15:1(11Z)) + Hydrogen Ion + Cytidine triphosphate => Pyrophosphate + CDP-DG(15:0/15:1(11Z)); enzyme: Phosphatidate cytidylyltransferase (CDS1), Phosphatidate cytidylyltransferase, mitochondrial (TAM41)
2. CDP-DG(15:0/15:1(11Z)) + Glycerol 3-phosphate => PGP(15:0/15:1(11Z)) + Hydrogen Ion + Cytidine monophosphate; enzyme: CDP-diacylglycerol--glycerol-3-phosphate 3-phosphatidyltransferase (PGS1)
3. PGP(15:0/15:1(11Z)) + Water => Phosphate + PG(15:0/15:1(11Z)); enzyme: Phosphatidylglycerophosphatase GEP4, mitochondrial (GEP4)
4. PG(15:0/15:1(11Z)) + CDP-DG(20:1(11Z)/22:0) => Cytidine monophosphate + Hydrogen Ion + CL(15:0/15:1(11Z)/20:1(11Z)/22:0); enzyme: Cardiolipin synthase (CRD1)
5. CL(15:0/15:1(11Z)/20:1(11Z)/22:0) => 1-MLCL(0:0/16:0/16:0/16:0); enzyme: Cld1p (N1P9W4)
6. 2-MLCL(16:0/16:0/16:0/0:0) => CL(15:0/15:1(11Z)/20:1(11Z)/22:0); enzyme: Taz1p (N1NWI7)

Proteins
Probable 1-acyl-sn-glycerol-3-phosphate acyltransferase (SLC1, YDL052C, P33333); Glycerol-3-phosphate O-acyltransferase 1 (GPT1, YBL011W, P32784); Glycerol-3-phosphate O-acyltransferase 2 (GPT2, YKR067W, P36148); Lysophospholipid acyltransferase (ALE1, YOR175C, Q08548); CDP-diacylglycerol--glycerol-3-phosphate 3-phosphatidyltransferase (PGS1, YCL004W, P25578); Phosphatidate cytidylyltransferase (CDS1, YBR029C, P38221); Cardiolipin synthase (CRD1, YDL142C, Q07560); Lipase 5 (TGL5, YOR081C, Q12043); Lipase 4 (TGL4, YKR089C, P36165); Phosphatidylglycerophosphatase GEP4, mitochondrial (GEP4, YHR100C, P38812); Taz1p (N1NWI7); Cld1p (N1P9W4); Mitochondrial distribution and morphology protein 35 (MDM35, YKL053C-A, O60200); Mitochondrial distribution and morphology protein 10 (MDM10, YAL010C, P18409); Maintenance of mitochondrial morphology protein 1 (MMM1, YLL006W, P41800); Mitochondrial distribution and morphology protein 34 (MDM34, YGL219C, P53083); Phosphatidate cytidylyltransferase, mitochondrial (TAM41, YGR046W, P53230); Protein UPS1, mitochondrial (UPS1, YLR193C, Q05776); Lysophosphatidic acid:oleoyl-CoA acyltransferase 1 (LOA1, YPR139C, Q06508); Mitochondrial distribution and morphology protein 12 (MDM12, YOL009C, Q92328)

Metabolites
Coenzyme A; Glycerol 3-phosphate; Pyrophosphate; LPA(16:0/0:0); Cytidine triphosphate; Palmityl-CoA; Dihydroxyacetone phosphate; Cytidine monophosphate; NADPH; NADP; hexadec-2-enoyl-CoA; palmitoyl-CoA; hydron; water; phosphate; PA(16:0/16:1(9Z)); CL(15:0/15:1(11Z)/20:1(11Z)/22:0); 1-MLCL(0:0/16:0/16:0/16:0); 2-MLCL(16:0/16:0/16:0/0:0); CDP-DG(15:0/15:1(11Z)); CDP-DG(20:1(11Z)/22:0); PA(15:0/15:1(11Z)); PGP(15:0/15:1(11Z)); PG(15:0/15:1(11Z)); Glycerone phosphate